# Lysine degradation - Lactiplantibacillus plantarum ST-III
KEGG pathway lps00310
Organism: Lactiplantibacillus plantarum ST-III (Prokaryotes > Bacteria > Bacilli > Lactiplantibacillus)
Derived from the reference map by orthology, which does not show that the pathway is active here.
Class: Metabolism > Amino acid metabolism

Reactions:
* 5-Oxopentanoate <=> Glutarate. 5-Oxopentanoate + NAD+ + H2O <=> Glutarate + NADH + H+ (R02401, EC 1.2.1.20). Catalysed by succinate-semialdehyde dehydrogenase / glutarate-semialdehyde dehydrogenase: gabD (LPST_C2541).
* Enzyme N6-(dihydrolipoyl)lysine => Enzyme N6-(lipoyl)lysine. Enzyme N6-(dihydrolipoyl)lysine + NAD+ <=> Enzyme N6-(lipoyl)lysine + NADH + H+ (R07618, EC 1.8.1.4). Catalysed by dihydrolipoyl dehydrogenase: pdhD (LPST_C1775).
